1122925.3 (emmamglass/ProbioticsAndWomensHealth): Glycerophospholipid metabolism
Organism: Paenibacillus sanguinis 2301083 = DSM 16941
16 reactions and 18 genes.
The model file names no subsystems; reactions are grouped by the subsystem or pathway that their identifiers have in BiGG, VMH, KEGG or MetaCyc, so a group may be only a fragment of its pathway.
Gene identifiers with a prefix, such as ppq:PPSQR21_045770, appear to be sequence matches in KEGG and can belong to other species.

1. Glycerophosphodiester phosphodiesterase (Glycerophosphoethanolamine), EC 3.1.4.2, 3.1.4.46
   Glycerophosphoethanolamine + H2O => Glycerol-3-phosphate + Aminoethanol + H+  (cytosol)
   Genes: ppq:PPSQR21_045770 or pow:IJ21_26870 or bfm:BP422_24235 or plen:EIM92_01660

2. CDPdiacylglycerol:sn-glycerol-3-phosphate 3-phosphatidyltransferase, EC 2.7.8.5
   CDP-diacylglycerol + Glycerol-3-phosphate <=> Phosphatidylglycerophosphate + CMP + H+  (cytosol)
   Genes: plen:EIM92_17485

3. Phosphatidylglycerophosphate phosphohydrolase, EC 3.1.3.27
   H2O + Phosphatidylglycerophosphate <=> Phosphate + Phosphatidylglycerol  (cytosol)
   Genes: bpu:BPUM_1917 or bpu:BPUM_2891

4. cardiolipin synthase, EC 2.7.8.-
   2 Phosphatidylglycerol <=> Glycerol + Cardiolipin  (cytosol)
   Genes: xph:XppCFBP6546_13635 or plen:EIM92_06200

5. 1.1.1.8-RXN, EC 1.1.1.94
   NAD + Glycerol-3-phosphate <=> NADH + H+ + Glycerone-phosphate  (cytosol)
   Genes: plen:EIM92_14140

6. Glycerol-3-Phosphate Dehydrogenase (Nad(P)+)-(Nadp), EC 1.1.1.94
   NADP + Glycerol-3-phosphate <=> NADPH + H+ + Glycerone-phosphate  (cytosol)
   Genes: plen:EIM92_14140

7. Geranylgeranyl Diphosphate:Sn-Glyceryl Phosphate Geranylgeranyltransferase, EC 2.5.1.41
   Glycerol-3-phosphate + Geranylgeranyl diphosphate => sn-3-O-(Geranylgeranyl)glycerol 1-phosphate + PPi + H+  (cytosol)
   Genes: afu:AF_0403

8. CTP:sn-glycerol-3-phosphate cytidylyltransferase, EC 2.7.7.39
   CTP + Glycerol-3-phosphate <=> CDPglycerol + PPi  (cytosol)

9. Ethanolamine Ammonia-Lyase (Acetaldehyde-Forming), EC 4.3.1.7
   Aminoethanol => NH3 + Acetaldehyde  (cytosol)
   Genes: cbar:PATL70BA_2488 or hals:D7D81_08605

10. Phosphatidylethanolamine phosphatidohydrolase, EC 3.1.4.4
   H2O + Phosphatidylethanolamine <=> H+ + Aminoethanol + 1,2-diacyl-sn-glycerol 3-phosphate  (cytosol)
   Genes: mej:Q7A_425

11. Phosphatidylcholine phosphatidohydrolase, EC 3.1.4.4
   H2O + Lecithin <=> H+ + Choline + 1,2-diacyl-sn-glycerol 3-phosphate  (cytosol)
   Genes: mej:Q7A_425

12. CTP:phosphatidate cytidyltransferase, EC 2.7.7.41
   CTP + 1,2-diacyl-sn-glycerol 3-phosphate <=> PPi + CDP-diacylglycerol  (cytosol)
   Genes: paeh:H70357_34225 or plen:EIM92_17660

13. Sn-Glycero-3-Phosphocholine Glycerophosphohydrolase, EC 3.1.4.2, 3.1.4.46
   Glycerophosphocholine + H2O => Choline + H+ + Glycerol-3-phosphate  (cytosol)
   Genes: ppq:PPSQR21_045770 or pow:IJ21_26870 or bfm:BP422_24235 or plen:EIM92_01660

14. Phosphatidylcholine 2-acylhydrolase, EC 3.1.1.4
   Lecithin + H2O <=> 2-Lysolecithin + Fatty acid + H+  (cytosol)
   Genes: lal:AT746_06250

15. Phsophatidyl-L-serine carboxy-lyase, EC 4.1.1.65
   H+ + ps_BS <=> CO2 + Phosphatidylethanolamine  (cytosol)
   Genes: plen:EIM92_21170

16. Phosphatidylethanolamine 2-acylhydrolase, EC 3.1.1.4
   Phosphatidylethanolamine + H2O <=> L-2-Lysophosphatidylethanolamine + Carboxylic acid + H+  (cytosol)
   Genes: lal:AT746_06250

Genes: ppq:PPSQR21_045770, pow:IJ21_26870, bfm:BP422_24235, plen:EIM92_01660, plen:EIM92_17485, xph:XppCFBP6546_13635, plen:EIM92_06200, cbar:PATL70BA_2488, hals:D7D81_08605, bpu:BPUM_1917, bpu:BPUM_2891, plen:EIM92_14140, lal:AT746_06250, mej:Q7A_425, paeh:H70357_34225, plen:EIM92_17660, plen:EIM92_21170, afu:AF_0403